One subsystem of Model Exported from COBRA Toolbox (emilpaulitz/PCM), a genome-scale metabolic model of an organism or community that the file does not name: 4 reactions and 12 genes.

1. alpha-D-Glucose 6-phosphate ketol-isomerase, EC 5.3.1.9
   alpha-D-Glucose 6-phosphate <=> D-Fructose 6-phosphate  (chloroplast)
   Genes: KIW84_022096 or lcl_JAMSHJ010000002.1_prot_KAI5435549.1_3044

2. Phosphoglucomutase, EC 5.4.2.2
   beta-D-glucose 6-phosphate <=> Glucose 1-phosphate  (chloroplast)
   Genes: KIW84_065481 or lcl_JAMSHJ010000006.1_prot_KAI5400611.1_7964 or lcl_JAMSHJ010000007.1_prot_KAI5382882.1_478
   KEGG R08639

3. alpha-D-glucose 1,6-phosphomutase, EC 5.4.2.2
   2 H+, proton + Glucose 1-phosphate <=> D-Glucose 6-phosphate  (chloroplast)
   Genes: KIW84_065481 or lcl_JAMSHJ010000006.1_prot_KAI5400611.1_7964

4. G1P adenylyltransferase, EC 2.7.7.27
   Adenosine 5-triphosphate + H+, proton + Glucose 1-phosphate => Diphosphate, Pyrophosphate + ADP-Glucose  (chloroplast)
   Genes: (At1g05610 and lcl_JAMSHJ010000005.1_prot_KAI5402956.1_749) or (At1g05610 and At2g21590) or (At1g05610 and At4g39210) or (At1g05610 and lcl_JAMSHJ010000004.1_prot_KAI5414653.1_329) or (lcl_JAMSHJ010000005.1_prot_KAI5402956.1_749 and (lcl_JAMSHJ010000002.1_prot_KAI5432674.1_169 or lcl_JAMSHJ010000005.1_prot_KAI5406643.1_4436)) or (At2g21590 and (lcl_JAMSHJ010000002.1_prot_KAI5432674.1_169 or lcl_JAMSHJ010000005.1_prot_KAI5406643.1_4436)) or (At4g39210 and (lcl_JAMSHJ010000002.1_prot_KAI5432674.1_169 or lcl_JAMSHJ010000005.1_prot_KAI5406643.1_4436)) or (lcl_JAMSHJ010000004.1_prot_KAI5414653.1_329 and (lcl_JAMSHJ010000002.1_prot_KAI5432674.1_169 or lcl_JAMSHJ010000005.1_prot_KAI5406643.1_4436))
   KEGG R00948

Genes: KIW84_022096, lcl_JAMSHJ010000002.1_prot_KAI5435549.1_3044, KIW84_065481, lcl_JAMSHJ010000006.1_prot_KAI5400611.1_7964, lcl_JAMSHJ010000007.1_prot_KAI5382882.1_478, At1g05610, lcl_JAMSHJ010000005.1_prot_KAI5402956.1_749, At2g21590, At4g39210, lcl_JAMSHJ010000004.1_prot_KAI5414653.1_329, lcl_JAMSHJ010000002.1_prot_KAI5432674.1_169, lcl_JAMSHJ010000005.1_prot_KAI5406643.1_4436

Subsystem: MetaCyc:starch biosynthesis